Pseudomonas_aeruginosa_BLD15_1_SEED_model (liaochen1988/Source_code_for_Pseudomonas_Metabolomics_Paper): Galactose metabolism
Organism: Pseudomonas aeruginosa
3 reactions and 4 genes.
The model file names no subsystems; reactions are grouped by the subsystem or pathway that their identifiers have in BiGG, VMH, KEGG or MetaCyc, so a group may be only a fragment of its pathway.

1. ATP:D-tagatose-6-phosphate 1-phosphotransferase (rxn02314_c0), EC 2.7.1.11, 2.7.1.144, 2.7.1.56
   ATP + D-Tagatose 6-phosphate <=> ADP + H+ + D-Tagatose 1,6-biphosphate  (cytosol_0)
   Genes: unknown gene and fig|287.6641.peg.1538

2. UDPglucose 4-epimerase (rxn00214_c0), EC 5.1.3.2
   UDP-glucose <=> UDP-galactose  (cytosol_0)
   Genes: fig|287.6641.peg.965 or fig|287.6641.peg.1967

3. 2 dehydro 3 deoxy D galactonate 6 phosphate D glyceraldehyde 3 phosphate lyase pyruvate forming (rxn00783_c0), EC 4.1.2.21, 4.1.2.55
   2-Dehydro-3-deoxy-D-galactonate 6-phosphate <=> Pyruvate + Glyceraldehyde3-phosphate  (cytosol_0)
   Genes: fig|287.6641.peg.655

Genes: fig|287.6641.peg.1538, fig|287.6641.peg.965, fig|287.6641.peg.1967, fig|287.6641.peg.655